Phosphatidylethanolamine Biosynthesis PE(22:1(13Z)/22:5(7Z,10Z,13Z,16Z,19Z)) (SMP0082642, PW083660)

Organism: Bos taurus
Category: Metabolite Pathway / Metabolic
Propagated by homology from SMP0015689

Summary:
Phosphatidylethanolamines (PE) are a class of phospholipids that incorporate a phosphoric acid headgroup into a diacylglycerol backbone. They are the second most abundant phospholipid in eukaryotic cell membranes, and contrary to phosphatidylcholine, it is concentrated with phosphatidylserine in the cell membrane's inner leaflet. In the visualization, all enzymes that are dark green in colour are membrane-localized. The first pathway synthesizes phosphatidylethanolamine from ethanolamine via the Kennedy pathway. First, the cytosol-localized enzyme choline/ethanolamine kinase catalyzes the conversion of choline into phosphocholine. Second, choline-phosphate cytidylyltransferase, localized to the endoplasmic reticulum membrane, catalyzes the conversion of phosphocholine to CDP-choline. Last, choline/ethanolaminephosphotransferase catalyzes phosphatidylcholine biosynthesis from CDP-choline. It requires either magnesium or manganese ions as cofactors. Phosphatidylethanolamine is also synthesized from phosphatidylserine at the mitochondrial inner membrane by phosphatidylserine decarboxylase. Phosphatidylserine, itself, is synthesized using a base-exchange reaction with phosphatidylcholine. This reaction is catalyzed by phosphatidylserine synthase which is located in the endoplasmic reticulum membrane.

Reactions:
1. Ethanolamine + Adenosine triphosphate => Adenosine diphosphate + Hydrogen Ion + O-Phosphoethanolamine; catalysed by Choline kinase alpha (CHKA); EC 2.7.1.82
2. Cytidine triphosphate + O-Phosphoethanolamine => CDP-Ethanolamine + Pyrophosphate; catalysed by Ethanolamine-phosphate cytidylyltransferase (PCYT2); EC 2.7.7.14
3. CDP-Ethanolamine + DG(22:1(13Z)/22:5(7Z,10Z,13Z,16Z,19Z)/0:0) => Cytidine monophosphate + PE(22:1(13Z)/22:5(7Z,10Z,13Z,16Z,19Z)); catalysed by Ethanolaminephosphotransferase 1 (SELENOI)
4. Transport: PE(22:1(13Z)/22:5(7Z,10Z,13Z,16Z,19Z)) [Endoplasmic Reticulum Membrane] => PE(22:1(13Z)/22:5(7Z,10Z,13Z,16Z,19Z)) [Mitochondrial Inner Membrane]
5. PC(22:1(13Z)/22:5(7Z,10Z,13Z,16Z,19Z)) + L-Serine => PS(22:1(13Z)/22:5(7Z,10Z,13Z,16Z,19Z)) + Choline; catalysed by Phosphatidylserine synthase 1 (PTDSS1); EC 2.7.8.-
6. Transport: PS(22:1(13Z)/22:5(7Z,10Z,13Z,16Z,19Z)) [Endoplasmic Reticulum Membrane] => PS(22:1(13Z)/22:5(7Z,10Z,13Z,16Z,19Z)) [Mitochondrial Inner Membrane]
7. PS(22:1(13Z)/22:5(7Z,10Z,13Z,16Z,19Z)) => PE(22:1(13Z)/22:5(7Z,10Z,13Z,16Z,19Z)) + Carbon dioxide; catalysed by Phosphatidylserine decarboxylase proenzyme, mitochondrial (PISD)

Linked pathways:
Phosphatidylcholine Biosynthesis via PC(22:1(13Z)/22:5(7Z,10Z,13Z,16Z,19Z))

Proteins:
Phosphatidylserine decarboxylase proenzyme, mitochondrial (PISD, Q58DH2); Ethanolamine-phosphate cytidylyltransferase (PCYT2, Q5EA75); Choline kinase alpha (CHKA, F1MI39); Phosphatidylserine synthase 1 (PTDSS1, Q2KHY9); Ethanolaminephosphotransferase 1 (SELENOI, Q17QM4)

Metabolites:
Adenosine diphosphate; Adenosine triphosphate; CDP-Ethanolamine; Carbon dioxide; Choline; Cytidine monophosphate; Cytidine triphosphate; DG(22:1(13Z)/22:5(7Z,10Z,13Z,16Z,19Z)/0:0); Ethanolamine; Hydrogen Ion; L-Serine; O-Phosphoethanolamine; PC(22:1(13Z)/22:5(7Z,10Z,13Z,16Z,19Z)); PE(22:1(13Z)/22:5(7Z,10Z,13Z,16Z,19Z)); PS(22:1(13Z)/22:5(7Z,10Z,13Z,16Z,19Z)); Pyrophosphate

References:
PMID 19393038, PMID 16305752, PMID 6859873